Murein Biosynthesis in an organism or community that the file does not name
Subsystem of NT5074 (franciscozorrilla/melanie_screen_GEMs), a genome-scale metabolic model of an organism or community that the file does not name. It holds 12 reactions and 8 genes.
The model file names no subsystems; reactions are grouped by the subsystem or pathway that their identifiers have in BiGG, VMH, KEGG or MetaCyc, so a group may be only a fragment of its pathway.

- N-Acetyl-D-mannosamine + H2O + Phosphoenolpyruvate -> N-Acetylneuraminate + Phosphate in the cytosol. N-Acetylneuraminate pyruvate-lyase (EC 2.5.1.56), encoded by NZ_CP050956_1_2640.
- H2O + Two linked disacharide pentapeptide and tripeptide murein units (uncrosslinked, middle of chain) -> D-Alanine + Two linked disacharide tetrapeptide and tripeptide murein units (uncrosslinked, middle of chain) in the periplasm. Murein D,D-carboxypeptidase (murein5p3p) (periplasm) (EC 3.4.16.4), encoded by NZ_CP050956_1_1843.
- 2 Undecaprenyl-diphospho-N-acetylmuramoyl-(N-acetylglucosamine)-L-ala-D-glu-meso-2,6-diaminopimeloyl-D-ala-D-ala [cytosol] -> 2 H+ [cytosol] + 2 Undecaprenyl diphosphate [cytosol] + Two linked disacharide pentapeptide murein units (uncrosslinked, middle of chain) [periplasm]. Murein polymerizing transglycosylase, encoded by NZ_CP050956_1_163 or NZ_CP050956_1_3392 or NZ_CP050956_1_4191 or NZ_CP050956_1_977.
- Two linked disacharide pentapeptide murein units (uncrosslinked, middle of chain) -> D-Alanine + Two disacharide linked murein units, pentapeptide crosslinked tetrapeptide (A2pm->D-ala) (middle of chain) in the periplasm. Murein crosslinking transpeptidase 1A:(A2pm->D-ala) (periplasm), encoded by NZ_CP050956_1_231 or NZ_CP050956_1_4191.
- H2O + Two disacharide linked murein units, pentapeptide crosslinked tetrapeptide (A2pm->D-ala) (middle of chain) -> D-Alanine + Two disacharide linked murein units, tetrapeptide corsslinked tetrapeptide (A2pm->D-ala) (middle of chain) in the periplasm. Murein D,D-carboxypeptidase (murein5px4p) (periplasm) (EC 3.4.16.4), encoded by NZ_CP050956_1_1843.
- Two linked disacharide pentapeptide murein units (uncrosslinked, middle of chain) -> D-Alanyl-D-alanine + Two disacharide linked murein units, pentapeptide corsslinked tripeptide (A2pm->A2pm) (middle of chain) in the periplasm. Murein crosslinking transpeptidase 1B:(A2pm->A2pm) (periplasm), encoded by NZ_CP050956_1_231 or NZ_CP050956_1_4191.
- H2O + Two disacharide linked murein units, pentapeptide corsslinked tripeptide (A2pm->A2pm) (middle of chain) -> D-Alanyl-D-alanine + Two disacharide linked murein units, tripeptide crosslinked tripeptide (A2pm->A2pm) (middle of chain) in the periplasm. Murein L,D-carboxypeptidase (murein5px3p) (periplasm) (EC 3.4.17.13), no gene assigned.
- H2O + Two linked disacharide pentapeptide murein units (uncrosslinked, middle of chain) -> D-Alanine + Two linked disacharide pentapeptide and tetrapeptide murein units (uncrosslinked, middle of chain) in the periplasm. Murein D,D-carboxypeptidase (murein5p5p) (periplasm) (EC 3.4.16.4), encoded by NZ_CP050956_1_1843.
- H2O + Two linked disacharide pentapeptide and tetrapeptide murein units (uncrosslinked, middle of chain) -> D-Alanine + Two linked disacharide tetrapeptide murein units (uncrosslinked, middle of chain) in the periplasm. Murein D,D-carboxypeptidase (murein5p4p) (periplasm) (EC 3.4.16.4), encoded by NZ_CP050956_1_1843.
- Undecaprenyl-diphospho-N-acetylmuramoyl-(N-acetylglucosamine)-L-ala-D-glu-meso-2,6-diaminopimeloyl-D-ala-D-ala [cytosol] + Two linked disacharide pentapeptide murein units (uncrosslinked, middle of chain) [periplasm] -> H+ [cytosol] + Undecaprenyl diphosphate [cytosol] + Three linked disacharide pentapeptide murein units (uncrosslinked, middle of chain) [periplasm]. Murein polymerizing transglycosylase 2 (three linked units), encoded by NZ_CP050956_1_3392 or NZ_CP050956_1_3516 or NZ_CP050956_1_4191.
- Three linked disacharide pentapeptide murein units (uncrosslinked, middle of chain) -> 2 D-Alanine + Three disacharide linked murein units (pentapeptide crosslinked tetrapeptide (A2pm->D-ala) tetrapeptide corsslinked tetrapeptide (A2pm->D-ala)) (middle of chain) in the periplasm. Murein crosslinking transpeptidase 1A:(A2pm->D-ala) (periplasm), encoded by NZ_CP050956_1_231 or NZ_CP050956_1_4191.
- H2O + Three disacharide linked murein units (pentapeptide crosslinked tetrapeptide (A2pm->D-ala) tetrapeptide corsslinked tetrapeptide (A2pm->D-ala)) (middle of chain) -> D-Alanine + Three disacharide linked murein units (tetrapeptide crosslinked tetrapeptide (A2pm->D-ala) & tetrapeptide corsslinked tetrapeptide (A2pm->D-ala)) (middle of chain) in the periplasm. Murein D,D-carboxypeptidase (murein5px4px4p) (periplasm) (EC 3.4.16.4), encoded by NZ_CP050956_1_1843.

Genes: NZ_CP050956_1_2640, NZ_CP050956_1_231, NZ_CP050956_1_4191, NZ_CP050956_1_1843, NZ_CP050956_1_163, NZ_CP050956_1_3392, NZ_CP050956_1_977, NZ_CP050956_1_3516